One subsystem of Prevotella_bivia_DNF00320_RAST_fbamodel_SEED_model (opencobra/COBRA.papers), a genome-scale metabolic model of Prevotella bivia DNF00320: 5 reactions and 6 genes.
The model file names no subsystems; reactions are grouped by the subsystem or pathway that their identifiers have in BiGG, VMH, KEGG or MetaCyc, so a group may be only a fragment of its pathway.

1. D-Fructose 1-phosphate D-glyceraldehyde-3-phosphate-lyase, EC 4.1.2.13
   D-fructose-1-phosphate ⇌ Glycerone-phosphate + D-Glyceraldehyde  (cytosol_0)
   Genes: Prevotella_bivia_DNF00320.RAST.CDS.598

2. GDP-L-fucose:NADP+ 4-oxidoreductase (3,5-epimerizing), EC 1.1.1.271
   NADP + GDP-L-fucose ⇌ NADPH + H+ + GDP-4-dehydro-D-rhamnose  (cytosol_0)
   Genes: Prevotella_bivia_DNF00320.RAST.CDS.1264

3. D-Mannose 6-phosphate 1,6-phosphomutase, EC 5.4.2.8
   D-mannose-6-phosphate ⇌ D-Mannose1-phosphate  (cytosol_0)
   Genes: Prevotella_bivia_DNF00320.RAST.CDS.1453

4. GDP:D-mannose-1-phosphate guanylyltransferase, EC 2.7.7.22
   GDP + D-Mannose1-phosphate → Phosphate + GDP-mannose  (cytosol_0)
   Genes: Prevotella_bivia_DNF00320.RAST.CDS.1922 or Prevotella_bivia_DNF00320.RAST.CDS.2158

5. GDP mannose 4 6 hydro lyase GDP 4 dehydro 6 deoxy D mannose forming, EC 4.2.1.47
   GDP-mannose → H2O + GDP-4-dehydro-D-rhamnose  (cytosol_0)
   Genes: Prevotella_bivia_DNF00320.RAST.CDS.1265

Subsystem: Fructose and mannose metabolism